A KEGG organism pathway
Organism: Paenibacillus sp. CAA11 (Prokaryotes > Bacteria > Bacilli > Paenibacillus)
Derived from the reference map by orthology, which does not show that the pathway is active here.
Only part of this genome's gene assignments is listed here.

[Reaction sequence 1 (genes listed for only part of it)]
(1) alpha-D-Glucose => alpha-D-Glucose 6-phosphate. ATP + alpha-D-Glucose <=> ADP + alpha-D-Glucose 6-phosphate (R01786, EC 2.7.1.2). Catalysed by glucokinase: DCC85_14020.
(2) alpha-D-Glucose 6-phosphate <=> D-Fructose 6-phosphate. Reaction R13199.
(3) D-Fructose 6-phosphate => D-Fructose 1,6-bisphosphate. ATP + D-Fructose 6-phosphate <=> ADP + D-Fructose 1,6-bisphosphate (R00756, EC 2.7.1.11). Catalysed by 6-phosphofructokinase 1: pfkA (DCC85_07895).
(4) D-Fructose 1,6-bisphosphate <=> Glycerone phosphate + D-Glyceraldehyde 3-phosphate (R01068, EC 4.1.2.13). Catalysed by fructose-bisphosphate aldolase, class II: fba (DCC85_00620).
(5) Glycerone phosphate <=> D-Glyceraldehyde 3-phosphate. Reaction R01015.
(6) D-Glyceraldehyde 3-phosphate <=> 3-Phospho-D-glyceroyl phosphate. D-Glyceraldehyde 3-phosphate + Orthophosphate + NAD+ <=> 3-Phospho-D-glyceroyl phosphate + NADH + H+ (R01061, EC 1.2.1.12). Catalysed by glyceraldehyde 3-phosphate dehydrogenase (phosphorylating): gap (DCC85_00960).
(7) 3-Phospho-D-glyceroyl phosphate <=> 3-Phospho-D-glycerate. ATP + 3-Phospho-D-glycerate <=> ADP + 3-Phospho-D-glyceroyl phosphate (R01512, EC 2.7.2.3). Catalysed by phosphoglycerate kinase: pgk (DCC85_00965).
(8) 3-Phospho-D-glycerate <=> 2-Phospho-D-glycerate. 2-Phospho-D-glycerate <=> 3-Phospho-D-glycerate (R01518, EC 5.4.2.12). Catalysed by 2,3-bisphosphoglycerate-independent phosphoglycerate mutase: DCC85_00975.
(9) 2-Phospho-D-glycerate <=> Phosphoenolpyruvate. Reaction R00658.
(10) Phosphoenolpyruvate => Pyruvate. ATP + Pyruvate <=> ADP + Phosphoenolpyruvate (R00200, EC 2.7.1.40). Catalysed by pyruvate kinase: pyk (DCC85_01550), pyk (DCC85_07430).

[Further reactions]
D-Fructose 1,6-bisphosphate => D-Fructose 6-phosphate. D-Fructose 1,6-bisphosphate + H2O <=> D-Fructose 6-phosphate + Orthophosphate (R00762, EC 3.1.3.11). Catalysed by fructose-1,6-bisphosphatase III: DCC85_11160.
Pyruvate <=> Acetyl-CoA. 2 Reduced ferredoxin + Acetyl-CoA + CO2 + 2 H+ <=> 2 Oxidized ferredoxin + Pyruvate + CoA (R01196, EC 1.2.7.11). Catalysed by 2-oxoglutarate/2-oxoacid ferredoxin oxidoreductase subunit alpha: DCC85_09150.
Pyruvate + Thiamin diphosphate => 2-(alpha-Hydroxyethyl)thiamine diphosphate. Pyruvate + Thiamin diphosphate <=> 2-(alpha-Hydroxyethyl)thiamine diphosphate + CO2 (R00014, EC 1.2.4.1). Catalysed by pyruvate dehydrogenase E1 component subunit alpha: pdhA (DCC85_11865).
2-(alpha-Hydroxyethyl)thiamine diphosphate + Enzyme N6-(lipoyl)lysine <=> [Dihydrolipoyllysine-residue acetyltransferase] S-acetyldihydrolipoyllysine + Thiamin diphosphate (R03270, EC 1.2.4.1). Catalysed by pyruvate dehydrogenase E1 component subunit alpha: pdhA.
Enzyme N6-(dihydrolipoyl)lysine <=> Enzyme N6-(lipoyl)lysine. Enzyme N6-(dihydrolipoyl)lysine + NAD+ <=> Enzyme N6-(lipoyl)lysine + NADH + H+ (R07618, EC 1.8.1.4). Catalysed by dihydrolipoyl dehydrogenase: lpdA (DCC85_11850), lpdA (DCC85_13170).
beta-D-Glucose => beta-D-Glucose 6-phosphate. ATP + beta-D-Glucose <=> ADP + beta-D-Glucose 6-phosphate (R01600, EC 2.7.1.2). Catalysed by glucokinase: DCC85_14020.
(S)-Lactate <=> Pyruvate. (S)-Lactate + NAD+ <=> Pyruvate + NADH + H+ (R00703, EC 1.1.1.27). Catalysed by L-lactate dehydrogenase: DCC85_13515.
Salicin 6-phosphate => beta-D-Glucose 6-phosphate. Salicin 6-phosphate + H2O <=> Salicyl alcohol + beta-D-Glucose 6-phosphate (R05134, EC 3.2.1.86). Catalysed by 6-phospho-beta-glucosidase: DCC85_17455; 6-phospho-beta-glucosidase: DCC85_07630.
Arbutin 6-phosphate => beta-D-Glucose 6-phosphate. Arbutin 6-phosphate + H2O <=> Hydroquinone + beta-D-Glucose 6-phosphate (R05133, EC 3.2.1.86). Catalysed by 6-phospho-beta-glucosidase: DCC85_17455; 6-phospho-beta-glucosidase: DCC85_07630.

This pathway is Glycolysis / Gluconeogenesis - Paenibacillus sp. CAA11.
KEGG pathway pacl00010
Class: Metabolism > Carbohydrate metabolism

[Modules complete in this genome]
Glycolysis, core module involving three-carbon compounds (M00002)
Glycolysis (Embden-Meyerhof pathway), glucose => pyruvate (M00001)
